iEcSMS35_1347 (pascalaldo/bigg_models_data), a genome-scale metabolic model of an organism or community that the file does not name: subsystems with one or two reactions

1. Salmochelin S4 Fe III transport via ton system extracellular
   H+ [periplasm] + Salmochelin-S4-Fe-III [extracellular space] -> H+ [cytosol] + Salmochelin-S4-Fe-III [periplasm]
   Genes: (EcSMS35_0602 or EcSMS35_2302) and (EcSMS35_1880 and EcSMS35_3290 and EcSMS35_3291)
Subsystem: Transport Outer Membrane

1. urocanate hydratase
   Urocanate + H2O -> 4-Imidazolone-5-propanoate  (cytosol) Closed in the default model.
Subsystem: Histidine metabolism

1. Pseudouridylate synthase
   Uracil + alpha-D-Ribose 5-phosphate + 2 H+ -> Pseudouridine 5-phosphate + H2O  (cytosol)
   Genes: EcSMS35_2748
Subsystem: Translation

1. tryptophan transaminase, EC 2.6.1.27
   2-Oxoglutarate + L-Tryptophan <-> Indolepyruvate + L-Glutamate  (cytosol)
   Genes: EcSMS35_4515
Subsystem: Tryptophan metabolism

1. 3-oxoadipyl-CoA thiolase, EC 2.3.1.16, 2.3.1.174
   CoA + 3-Oxoadipyl-CoA -> Succinyl-CoA + Acetyl-CoA  (cytosol)
   Genes: EcSMS35_2992
Subsystem: Benzoate degradation

1. adenylate kinase
   ATP + dAMP <-> ADP + dADP  (cytosol)
   Genes: EcSMS35_0518
Subsystem: purine metabolism

1. Penicillin transport via outer membrane porin
   Penicillin G [extracellular space] <-> Penicillin G [periplasm]
   Genes: EcSMS35_0295 or EcSMS35_2191 or EcSMS35_1776 or EcSMS35_2364
2. 6 aminopenicillanic acid transport via outer membrane porin
   6 Aminopenicillanic acid [extracellular space] <-> 6 Aminopenicillanic acid [periplasm]
   Genes: EcSMS35_0295 or EcSMS35_2191 or EcSMS35_1776 or EcSMS35_2364
Subsystem: penicillin breakdown

1. phosphoethanolamine lipid IVa transport via vector periplasm to extracellular
   periplasmic lipid A binding protein + 1' Phosphoethanolamin lipidIVa -> 1' Phosphoethanolamin lipidIVa  (periplasm)
   Genes: (EcSMS35_3497 and EcSMS35_4742 and EcSMS35_4743) or (EcSMS35_3497 and EcSMS35_4742 and EcSMS35_4743 and EcSMS35_3495)
2. phosphoethanolamine lipid IVa transport via vector periplasm to extracellular
   1' Phosphoethanolamin lipidIVa [periplasm] -> periplasmic lipid A binding protein [periplasm] + 1' Phosphoethanolamin lipidIVa [extracellular space]
   Genes: EcSMS35_0058 and EcSMS35_0661
Subsystem: Lipopolysaccharide Biosynthesis Recycling

1. Phenylacetic acid transport via outer membrane porin
   Phenylacetic acid [extracellular space] <-> Phenylacetic acid [periplasm]
   Genes: EcSMS35_0295 or EcSMS35_2191 or EcSMS35_1776 or EcSMS35_2364
Subsystem: Aromatic Acid Breakdown